Reactions with no subsystem in Helicobacter pylori 35A
Subsystem of AGORA2 Helicobacter pylori 35A, a genome-scale metabolic model of Helicobacter pylori 35A, version 2.01. It holds 1 reaction.

1. bio1
   0.0030965 10-Formyltetrahydrofolate + 0.0030965 2-Demethylmenaquinone 8 + 0.0030965 5-Methyltetrahydrofolate + 0.0030965 acyl carrier protein + 0.025011 Peptidoglycan polymer (n subunits) + 0.0030965 Adenosylcobalamin + 0.42793 L-alanine + 0.0030965 S-Adenosyl-L-methionine + 0.2467 L-arginine + 0.20083 L-asparagine + 0.20083 L-aspartate + 40.1102 ATP + 0.0030965 calcium(2+) + 0.0030965 Chloride + 0.010648 cardiolipin (tetraoctadecanoyl, n-C18:0) + 0.010648 cardiolipin (14-methyl-hexadecanoyl, anteiso-C17) + 0.010648 cardiolipin (15-methyl-hexadecanoyl, iso-C17) + 0.0030965 CoA + 0.0030965 Co2+ + 0.025011 core oligosaccharide lipid A + 0.084104 CTP + 0.0030965 Cu2+ + 0.076147 L-cysteine + 0.019579 dATP + 0.012465 dCTP + 0.012465 dGTP + DNA replication + 0.02504 dTDP-L-rhamnose + 0.019579 dTTP + 0.0030965 FAD + 0.0030965 Fe2+ + 0.0030965 Fe3+ + 0.21909 L-glutamine + 0.21909 L-glutamate + 0.50987 Glycine + 0.0030965 Reduced glutathione + 0.13541 GTP + 35.5403 H2O + 0.079264 L-histidine + 0.2418 L-isoleucine + 0.0030965 potassium + 0.02504 KDO(2)-lipid IV(A) with laurate + 0.37539 L-leucine + 0.28544 L-lysine + 0.1278 L-methionine + 0.0030965 magnesium + 0.0030965 Mn2+ + 0.0030965 Menaquinone 8 + 0.0030965 NAD+ + 0.0030965 NADP+ + 0.010648 phosphatidylethanolamine (dioctadecanoyl, n-C18:0) + 0.010648 Phosphatidylethanolamine (14-methyl-hexadecanoyl, anteiso-C17) + 0.010648 Phosphatidylethanolamine (15-methyl-hexadecanoyl, iso-C17) + 0.010648 Phosphatidylglycerol (dioctadecanoyl, n-C18:0) + 0.010648 Phosphatidylglycerol (14-methyl-hexadecanoyl, anteiso-C17) + 0.010648 Phosphatidylglycerol (15-methyl-hexadecanoyl, iso-C17) + 0.15452 L-phenylalanine + 0.0030965 Protoheme + 0.18435 L-proline + Protein biosynthesis + 0.0030965 Putrescine + 0.0030965 Pyridoxal 5-phosphate + 0.0030965 Ubiquinone-8 + 0.0030965 Riboflavin + RNA transcription + 0.17946 L-serine + 0.0030965 Siroheme + 0.0030965 sulfate + 0.0030965 Spermidine + 0.0030965 5,6,7,8-Tetrahydrofolate + 0.0030965 Thiamine diphosphate + 0.21107 L-threonine + 0.047202 L-tryptophan + 0.12068 L-tyrosine + 0.025011 Undecaprenyl diphosphate + 0.090832 UTP + 0.35223 L-valine + 0.0030965 Zinc -> 0.025011 Peptidoglycan polymer (n-1 subunits) + 40 ADP + 0.0030965 apoprotein + Produced biomass + 0.0030965 Cobinamide + 0.0030965 5,6-Dimethylbenzimidazole + 40 H+ + 39.9969 phosphate + 0.48461 Diphosphate  (cytoplasm)